One subsystem of AGORA2 Staphylococcus aureus subsp aureus VRS2, a genome-scale metabolic model of Staphylococcus aureus subsp aureus VRS2, version 2.01: 4 reactions and 4 genes.

- Adenine + 5-Phospho-alpha-D-ribose 1-diphosphate → AMP + Diphosphate in the cytosol. Adenine Phosphoribosyltransferase (EC 2.4.2.7, 2.4.2.8), encoded by MQC_RS13455. Rhea 16612; KEGG R00190; MetaNetX MNXR95482.
- Guanine + 5-Phospho-alpha-D-ribose 1-diphosphate → GMP + Diphosphate in the cytosol. Guanine Phosphoribosyltransferase (EC 2.4.2.22, 2.4.2.7, 2.4.2.8), encoded by MQC_RS07840. Rhea 25427; KEGG R01229; MetaNetX MNXR100409.
- Hypoxanthine + 5-Phospho-alpha-D-ribose 1-diphosphate → IMP + Diphosphate in the cytosol. Hypoxanthine Phosphoribosyltransferase (Hypoxanthine) (EC 2.4.2.8), encoded by MQC_RS07840. Rhea 17976; KEGG R01132; MetaNetX MNXR100752.
- 5-Phospho-alpha-D-ribose 1-diphosphate + uracil → Diphosphate + UMP in the cytosol. uracil phosphoribosyltransferase (EC 2.4.2.9), encoded by (MQC_RS11330 or MQC_RS15545) and MQC_RS11330. KEGG R00966; MetaNetX MNXR105142.

Genes: MQC_RS13455, MQC_RS07840, MQC_RS11330, MQC_RS15545

Subsystem: Nucleotide salvage pathway